A KEGG organism pathway
Organism: Trichlorobacter lovleyi (Prokaryotes > Bacteria > Thermodesulfobacteriota > Trichlorobacter) (part 1 of 6)
Projected from a reference pathway through KEGG orthologs, so not all of it need apply to this organism.

## Reaction sequence 1
1) Acetyl-[acyl-carrier protein] + Malonyl-[acyl-carrier protein] <=> Acetoacetyl-[acp]. Acetyl-[acyl-carrier protein] + Malonyl-[acyl-carrier protein] <=> Acetoacetyl-[acp] + CO2 + Acyl-carrier protein (R04355, EC 2.3.1.179). Catalysed by 3-oxoacyl-[acyl-carrier-protein] synthase II: Glov_1934, Glov_2192, Glov_2193.
2) Acetoacetyl-[acp] <=> (3R)-3-Hydroxybutanoyl-[acyl-carrier protein]. (3R)-3-Hydroxybutanoyl-[acyl-carrier protein] + NADP+ <=> Acetoacetyl-[acp] + NADPH + H+ (R04533, EC 1.1.1.100). Catalysed by 3-oxoacyl-[acyl-carrier protein] reductase: Glov_1936, Glov_2194.
3) (3R)-3-Hydroxybutanoyl-[acyl-carrier protein] <=> But-2-enoyl-[acyl-carrier protein]. (3R)-3-Hydroxybutanoyl-[acyl-carrier protein] <=> But-2-enoyl-[acyl-carrier protein] + H2O (R04428, EC 4.2.1.59). Catalysed by 3-hydroxyacyl-[acyl-carrier-protein] dehydratase: Glov_0763, Glov_1937, Glov_2191.
4) But-2-enoyl-[acyl-carrier protein] <=> Butyryl-[acp]. Butyryl-[acp] + NAD+ <=> But-2-enoyl-[acyl-carrier protein] + NADH + H+ (R04429, EC 1.3.1.9). Catalysed by enoyl-[acyl-carrier protein] reductase I: Glov_2912, Glov_3422. Alternatively: Butyryl-[acp] + NADP+ <=> But-2-enoyl-[acyl-carrier protein] + NADPH + H+ (R04430, EC 1.3.1.10). Catalysed by enoyl-[acyl-carrier protein] reductase I: Glov_2912, Glov_3422.
5) Butyryl-[acp] + Malonyl-[acyl-carrier protein] <=> 3-Oxohexanoyl-[acp]. Butyryl-[acp] + Malonyl-[acyl-carrier protein] <=> 3-Oxohexanoyl-[acp] + CO2 + Acyl-carrier protein (R04952, EC 2.3.1.179). Catalysed by 3-oxoacyl-[acyl-carrier-protein] synthase II: Glov_1934, Glov_2192, Glov_2193.
6) 3-Oxohexanoyl-[acp] <=> (3R)-3-Hydroxyhexanoyl-[acyl-carrier protein]. (3R)-3-Hydroxyhexanoyl-[acyl-carrier protein] + NADP+ <=> 3-Oxohexanoyl-[acp] + NADPH + H+ (R04953, EC 1.1.1.100). Catalysed by 3-oxoacyl-[acyl-carrier protein] reductase: Glov_1936, Glov_2194.
7) (3R)-3-Hydroxyhexanoyl-[acyl-carrier protein] <=> trans-Hex-2-enoyl-[acp]. (3R)-3-Hydroxyhexanoyl-[acyl-carrier protein] <=> trans-Hex-2-enoyl-[acp] + H2O (R04954, EC 4.2.1.59). Catalysed by 3-hydroxyacyl-[acyl-carrier-protein] dehydratase: Glov_0763, Glov_1937, Glov_2191.
8) trans-Hex-2-enoyl-[acp] <=> Hexanoyl-[acp]. Hexanoyl-[acp] + NAD+ <=> trans-Hex-2-enoyl-[acp] + NADH + H+ (R04955, EC 1.3.1.9). Catalysed by enoyl-[acyl-carrier protein] reductase I: Glov_2912, Glov_3422. Alternatively: Hexanoyl-[acp] + NADP+ <=> trans-Hex-2-enoyl-[acp] + NADPH + H+ (R04956, EC 1.3.1.10). Catalysed by enoyl-[acyl-carrier protein] reductase I: Glov_2912, Glov_3422.
9) Hexanoyl-[acp] + Malonyl-[acyl-carrier protein] <=> 3-Oxooctanoyl-[acp]. Hexanoyl-[acp] + Malonyl-[acyl-carrier protein] <=> 3-Oxooctanoyl-[acp] + CO2 + Acyl-carrier protein (R04957, EC 2.3.1.179). Catalysed by 3-oxoacyl-[acyl-carrier-protein] synthase II: Glov_1934, Glov_2192, Glov_2193.
10) 3-Oxooctanoyl-[acp] <=> (3R)-3-Hydroxyoctanoyl-[acyl-carrier protein]. (3R)-3-Hydroxyoctanoyl-[acyl-carrier protein] + NADP+ <=> 3-Oxooctanoyl-[acp] + NADPH + H+ (R04536, EC 1.1.1.100). Catalysed by 3-oxoacyl-[acyl-carrier protein] reductase: Glov_1936, Glov_2194.
11) (3R)-3-Hydroxyoctanoyl-[acyl-carrier protein] <=> trans-Oct-2-enoyl-[acp]. (3R)-3-Hydroxyoctanoyl-[acyl-carrier protein] <=> trans-Oct-2-enoyl-[acp] + H2O (R04537, EC 4.2.1.59). Catalysed by 3-hydroxyacyl-[acyl-carrier-protein] dehydratase: Glov_0763, Glov_1937, Glov_2191.
12) trans-Oct-2-enoyl-[acp] <=> Octanoyl-[acp]. Octanoyl-[acp] + NAD+ <=> trans-Oct-2-enoyl-[acp] + NADH + H+ (R04958, EC 1.3.1.9). Catalysed by enoyl-[acyl-carrier protein] reductase I: Glov_2912, Glov_3422. Alternatively: Octanoyl-[acp] + NADP+ <=> trans-Oct-2-enoyl-[acp] + NADPH + H+ (R04959, EC 1.3.1.10). Catalysed by enoyl-[acyl-carrier protein] reductase I: Glov_2912, Glov_3422.
13) Octanoyl-[acp] + Malonyl-[acyl-carrier protein] <=> 3-Oxodecanoyl-[acp]. Octanoyl-[acp] + Malonyl-[acyl-carrier protein] <=> 3-Oxodecanoyl-[acp] + CO2 + Acyl-carrier protein (R04960, EC 2.3.1.179). Catalysed by 3-oxoacyl-[acyl-carrier-protein] synthase II: Glov_1934, Glov_2192, Glov_2193.
14) 3-Oxodecanoyl-[acp] <=> (3R)-3-Hydroxydecanoyl-[acyl-carrier protein]. (3R)-3-Hydroxydecanoyl-[acyl-carrier protein] + NADP+ <=> 3-Oxodecanoyl-[acp] + NADPH (R04534, EC 1.1.1.100). Catalysed by 3-oxoacyl-[acyl-carrier protein] reductase: Glov_1936, Glov_2194.
15) (3R)-3-Hydroxydecanoyl-[acyl-carrier protein] <=> trans-Dec-2-enoyl-[acp]. (3R)-3-Hydroxydecanoyl-[acyl-carrier protein] <=> trans-Dec-2-enoyl-[acp] + H2O (R04535, EC 4.2.1.59). Catalysed by 3-hydroxyacyl-[acyl-carrier-protein] dehydratase: Glov_0763, Glov_1937, Glov_2191.
16) trans-Dec-2-enoyl-[acp] <=> Decanoyl-[acp]. Decanoyl-[acp] + NAD+ <=> trans-Dec-2-enoyl-[acp] + NADH + H+ (R04961, EC 1.3.1.9). Catalysed by enoyl-[acyl-carrier protein] reductase I: Glov_2912, Glov_3422. Alternatively: Decanoyl-[acp] + NADP+ <=> trans-Dec-2-enoyl-[acp] + NADPH + H+ (R04962, EC 1.3.1.10). Catalysed by enoyl-[acyl-carrier protein] reductase I: Glov_2912, Glov_3422.
17) Decanoyl-[acp] + Malonyl-[acyl-carrier protein] <=> 3-Oxododecanoyl-[acp]. Decanoyl-[acp] + Malonyl-[acyl-carrier protein] <=> 3-Oxododecanoyl-[acp] + CO2 + Acyl-carrier protein (R04963, EC 2.3.1.179). Catalysed by 3-oxoacyl-[acyl-carrier-protein] synthase II: Glov_1934, Glov_2192, Glov_2193.
18) 3-Oxododecanoyl-[acp] <=> (3R)-3-Hydroxydodecanoyl-[acyl-carrier protein]. (3R)-3-Hydroxydodecanoyl-[acyl-carrier protein] + NADP+ <=> 3-Oxododecanoyl-[acp] + NADPH + H+ (R04964, EC 1.1.1.100). Catalysed by 3-oxoacyl-[acyl-carrier protein] reductase: Glov_1936, Glov_2194.
19) (3R)-3-Hydroxydodecanoyl-[acyl-carrier protein] <=> trans-Dodec-2-enoyl-[acp]. (3R)-3-Hydroxydodecanoyl-[acyl-carrier protein] <=> trans-Dodec-2-enoyl-[acp] + H2O (R04965, EC 4.2.1.59). Catalysed by 3-hydroxyacyl-[acyl-carrier-protein] dehydratase: Glov_0763, Glov_1937, Glov_2191.
20) trans-Dodec-2-enoyl-[acp] <=> Dodecanoyl-[acyl-carrier protein]. Dodecanoyl-[acyl-carrier protein] + NAD+ <=> trans-Dodec-2-enoyl-[acp] + NADH + H+ (R04724, EC 1.3.1.9). Catalysed by enoyl-[acyl-carrier protein] reductase I: Glov_2912, Glov_3422. Alternatively: Dodecanoyl-[acyl-carrier protein] + NADP+ <=> trans-Dodec-2-enoyl-[acp] + NADPH + H+ (R04725, EC 1.3.1.10). Catalysed by enoyl-[acyl-carrier protein] reductase I: Glov_2912, Glov_3422.
21) Dodecanoyl-[acyl-carrier protein] + Malonyl-[acyl-carrier protein] <=> 3-Oxotetradecanoyl-[acp]. Dodecanoyl-[acyl-carrier protein] + Malonyl-[acyl-carrier protein] <=> 3-Oxotetradecanoyl-[acp] + CO2 + Acyl-carrier protein (R04726, EC 2.3.1.179). Catalysed by 3-oxoacyl-[acyl-carrier-protein] synthase II: Glov_1934, Glov_2192, Glov_2193.
22) 3-Oxotetradecanoyl-[acp] <=> (3R)-3-Hydroxytetradecanoyl-[acyl-carrier protein]. (3R)-3-Hydroxytetradecanoyl-[acyl-carrier protein] + NADP+ <=> 3-Oxotetradecanoyl-[acp] + NADPH + H+ (R04566, EC 1.1.1.100). Catalysed by 3-oxoacyl-[acyl-carrier protein] reductase: Glov_1936, Glov_2194.
23) (3R)-3-Hydroxytetradecanoyl-[acyl-carrier protein] <=> trans-Tetradec-2-enoyl-[acp]. (3R)-3-Hydroxytetradecanoyl-[acyl-carrier protein] <=> trans-Tetradec-2-enoyl-[acp] + H2O (R04568, EC 4.2.1.59). Catalysed by 3-hydroxyacyl-[acyl-carrier-protein] dehydratase: Glov_0763, Glov_1937, Glov_2191.
24) trans-Tetradec-2-enoyl-[acp] <=> Tetradecanoyl-[acp]. Tetradecanoyl-[acp] + NAD+ <=> trans-Tetradec-2-enoyl-[acp] + NADH + H+ (R04966, EC 1.3.1.9). Catalysed by enoyl-[acyl-carrier protein] reductase I: Glov_2912, Glov_3422. Alternatively: Tetradecanoyl-[acp] + NADP+ <=> trans-Tetradec-2-enoyl-[acp] + NADPH + H+ (R04967, EC 1.3.1.10). Catalysed by enoyl-[acyl-carrier protein] reductase I: Glov_2912, Glov_3422.
25) Tetradecanoyl-[acp] + Malonyl-[acyl-carrier protein] <=> 3-Oxohexadecanoyl-[acp]. Tetradecanoyl-[acp] + Malonyl-[acyl-carrier protein] <=> 3-Oxohexadecanoyl-[acp] + CO2 + Acyl-carrier protein (R04968, EC 2.3.1.179). Catalysed by 3-oxoacyl-[acyl-carrier-protein] synthase II: Glov_1934, Glov_2192, Glov_2193.
26) 3-Oxohexadecanoyl-[acp] <=> (3R)-3-Hydroxypalmitoyl-[acyl-carrier protein]. (3R)-3-Hydroxypalmitoyl-[acyl-carrier protein] + NADP+ <=> 3-Oxohexadecanoyl-[acp] + NADPH + H+ (R04543, EC 1.1.1.100). Catalysed by 3-oxoacyl-[acyl-carrier protein] reductase: Glov_1936, Glov_2194.
27) (3R)-3-Hydroxypalmitoyl-[acyl-carrier protein] <=> trans-Hexadec-2-enoyl-[acp]. (3R)-3-Hydroxypalmitoyl-[acyl-carrier protein] <=> trans-Hexadec-2-enoyl-[acp] + H2O (R04544, EC 4.2.1.59). Catalysed by 3-hydroxyacyl-[acyl-carrier-protein] dehydratase: Glov_0763, Glov_1937, Glov_2191.
28) trans-Hexadec-2-enoyl-[acp] <=> Hexadecanoyl-[acp]. Hexadecanoyl-[acp] + NAD+ <=> trans-Hexadec-2-enoyl-[acp] + NADH + H+ (R04969, EC 1.3.1.9). Catalysed by enoyl-[acyl-carrier protein] reductase I: Glov_2912, Glov_3422. Alternatively: Hexadecanoyl-[acp] + NADP+ <=> trans-Hexadec-2-enoyl-[acp] + NADPH + H+ (R04970, EC 1.3.1.10). Catalysed by enoyl-[acyl-carrier protein] reductase I: Glov_2912, Glov_3422.

## Reaction sequence 2
1) Acetyl-CoA + Oxaloacetate <=> Citrate. Citrate + CoA <=> Acetyl-CoA + H2O + Oxaloacetate (R00351, EC 2.3.3.1). Catalysed by citrate synthase: Glov_1113, Glov_1379.
2) Citrate <=> Isocitrate. Citrate <=> cis-Aconitate + H2O (R01325, EC 4.2.1.3). Catalysed by aconitate hydratase: Glov_1612; aconitate hydratase 2 / 2-methylisocitrate dehydratase: Glov_1887. Then: Isocitrate <=> cis-Aconitate + H2O (R01900, EC 4.2.1.3). Catalysed by aconitate hydratase: Glov_1612; aconitate hydratase 2 / 2-methylisocitrate dehydratase: Glov_1887. Alternatively: Citrate <=> Isocitrate (R01324, EC 4.2.1.3). Catalysed by aconitate hydratase: Glov_1612; aconitate hydratase 2 / 2-methylisocitrate dehydratase: Glov_1887.
3) Isocitrate <=> 2-Oxoglutarate. Isocitrate + NADP+ <=> Oxalosuccinate + NADPH + H+ (R01899, EC 1.1.1.42). Catalysed by isocitrate dehydrogenase: Glov_1624. Then: Oxalosuccinate <=> 2-Oxoglutarate + CO2 (R00268, EC 1.1.1.42). Catalysed by isocitrate dehydrogenase: Glov_1624. Alternatively: Isocitrate + NADP+ <=> 2-Oxoglutarate + CO2 + NADPH + H+ (R00267, EC 1.1.1.42). Catalysed by isocitrate dehydrogenase: Glov_1624.
4) 2-Oxoglutarate + Enzyme N6-(lipoyl)lysine => [Dihydrolipoyllysine-residue succinyltransferase] S-succinyldihydrolipoyllysine. 2-Oxoglutarate + Thiamin diphosphate <=> 3-Carboxy-1-hydroxypropyl-ThPP + CO2 (R00621, EC 1.2.4.2). Catalysed by 2-oxoglutarate dehydrogenase E1 component: Glov_1635. Then: 3-Carboxy-1-hydroxypropyl-ThPP + Enzyme N6-(lipoyl)lysine <=> [Dihydrolipoyllysine-residue succinyltransferase] S-succinyldihydrolipoyllysine + Thiamin diphosphate (R03316, EC 1.2.4.2). Catalysed by 2-oxoglutarate dehydrogenase E1 component: Glov_1635. Alternatively: 2-Oxoglutarate + Enzyme N6-(lipoyl)lysine <=> [Dihydrolipoyllysine-residue succinyltransferase] S-succinyldihydrolipoyllysine + CO2 (R01700, EC 1.2.4.2). Catalysed by 2-oxoglutarate dehydrogenase E1 component: Glov_1635.
5) [Dihydrolipoyllysine-residue succinyltransferase] S-succinyldihydrolipoyllysine => Succinyl-CoA + Enzyme N6-(dihydrolipoyl)lysine. Succinyl-CoA + Enzyme N6-(dihydrolipoyl)lysine <=> CoA + [Dihydrolipoyllysine-residue succinyltransferase] S-succinyldihydrolipoyllysine (R02570, EC 2.3.1.61). Catalysed by 2-oxoglutarate dehydrogenase E2 component (dihydrolipoamide succinyltransferase): Glov_1610.
6) Enzyme N6-(dihydrolipoyl)lysine <=> Enzyme N6-(lipoyl)lysine. Enzyme N6-(dihydrolipoyl)lysine + NAD+ <=> Enzyme N6-(lipoyl)lysine + NADH + H+ (R07618, EC 1.8.1.4). Catalysed by dihydrolipoyl dehydrogenase: Glov_1611.
* Alternative to steps 4-5: 2-Oxoglutarate <=> Succinyl-CoA. 2 Reduced ferredoxin + Succinyl-CoA + CO2 + 2 H+ <=> 2 Oxidized ferredoxin + 2-Oxoglutarate + CoA (R01197, EC 1.2.7.11, 1.2.7.3). Catalysed by 2-oxoglutarate/2-oxoacid ferredoxin oxidoreductase subunit alpha: Glov_1076, Glov_1627, Glov_2309, Glov_3720; 2-oxoglutarate/2-oxoacid ferredoxin oxidoreductase subunit beta: Glov_1075, Glov_1628, Glov_2308, Glov_3719; 2-oxoglutarate ferredoxin oxidoreductase subunit delta: Glov_1626, Glov_2310; 2-oxoglutarate ferredoxin oxidoreductase subunit gamma: Glov_1629, Glov_2307.
7) Succinyl-CoA <=> Succinate. ATP + Succinate + CoA <=> ADP + Orthophosphate + Succinyl-CoA (R00405, EC 6.2.1.5). Catalysed by succinyl-CoA synthetase alpha subunit: Glov_2718; succinyl-CoA synthetase beta subunit: Glov_2717.
8) Succinate <=> Fumarate. Quinone + Succinate <=> Hydroquinone + Fumarate (R02164, EC 1.3.5.1). Catalysed by succinate dehydrogenase flavoprotein subunit: Glov_2213; succinate dehydrogenase iron-sulfur subunit: Glov_2212; succinate dehydrogenase cytochrome b subunit: Glov_2214.
9) Fumarate <=> (S)-Malate. (S)-Malate <=> Fumarate + H2O (R01082, EC 4.2.1.2). Catalysed by fumarate hydratase, class I: Glov_2615; fumarate hydratase, class II: Glov_1071.
10) (S)-Malate <=> Oxaloacetate. (S)-Malate + NAD+ <=> Oxaloacetate + NADH + H+ (R00342, EC 1.1.1.37). Catalysed by malate dehydrogenase: Glov_1625.

## Reaction sequence 3
1) Pyruvate <=> (S)-2-Acetolactate. (S)-2-Acetolactate + CO2 <=> 2 Pyruvate (R00226, EC 2.2.1.6). Catalysed by acetolactate synthase I/II/III large subunit: Glov_0786, Glov_1114, Glov_2503; acetolactate synthase I/III small subunit: Glov_2502.
2) (S)-2-Acetolactate <=> 3-Hydroxy-3-methyl-2-oxobutanoic acid (R05071, EC 1.1.1.86). Catalysed by ketol-acid reductoisomerase: Glov_2501.
3) 3-Hydroxy-3-methyl-2-oxobutanoic acid => (R)-2,3-Dihydroxy-3-methylbutanoate. (R)-2,3-Dihydroxy-3-methylbutanoate + NADP+ <=> 3-Hydroxy-3-methyl-2-oxobutanoic acid + NADPH + H+ (R04440, EC 1.1.1.86). Catalysed by ketol-acid reductoisomerase: Glov_2501.
* Alternative to steps 2-3: (S)-2-Acetolactate => (R)-2,3-Dihydroxy-3-methylbutanoate. (R)-2,3-Dihydroxy-3-methylbutanoate + NADP+ <=> (S)-2-Acetolactate + NADPH + H+ (R04439, EC 1.1.1.86). Catalysed by ketol-acid reductoisomerase: Glov_2501.
4) (R)-2,3-Dihydroxy-3-methylbutanoate <=> 3-Methyl-2-oxobutanoic acid. (R)-2,3-Dihydroxy-3-methylbutanoate <=> 3-Methyl-2-oxobutanoic acid + H2O (R04441, EC 4.2.1.9). Catalysed by dihydroxy-acid dehydratase: Glov_2505.
5) 3-Methyl-2-oxobutanoic acid <=> L-Valine. L-Valine + 2-Oxoglutarate <=> 3-Methyl-2-oxobutanoic acid + L-Glutamate (R01214, EC 2.6.1.42). Catalysed by branched-chain amino acid aminotransferase: Glov_2638.
6) New starting compound: 2-Oxobutanoate <=> (S)-2-Aceto-2-hydroxybutanoate. Pyruvate + 2-Oxobutanoate <=> (S)-2-Aceto-2-hydroxybutanoate + CO2 (R08648, EC 2.2.1.6). Catalysed by acetolactate synthase I/II/III large subunit: Glov_0786, Glov_1114, Glov_2503; acetolactate synthase I/III small subunit: Glov_2502.
7) (S)-2-Aceto-2-hydroxybutanoate <=> (R)-3-Hydroxy-3-methyl-2-oxopentanoate (R05069, EC 1.1.1.86). Catalysed by ketol-acid reductoisomerase: Glov_2501.
8) (R)-3-Hydroxy-3-methyl-2-oxopentanoate => (R)-2,3-Dihydroxy-3-methylpentanoate. (R)-2,3-Dihydroxy-3-methylpentanoate + NADP+ <=> (R)-3-Hydroxy-3-methyl-2-oxopentanoate + NADPH + H+ (R05068, EC 1.1.1.86). Catalysed by ketol-acid reductoisomerase: Glov_2501.
9) (R)-2,3-Dihydroxy-3-methylpentanoate <=> (S)-3-Methyl-2-oxopentanoic acid. (R)-2,3-Dihydroxy-3-methylpentanoate <=> (S)-3-Methyl-2-oxopentanoic acid + H2O (R05070, EC 4.2.1.9). Catalysed by dihydroxy-acid dehydratase: Glov_2505.
10) (S)-3-Methyl-2-oxopentanoic acid <=> L-Isoleucine. L-Isoleucine + 2-Oxoglutarate <=> (S)-3-Methyl-2-oxopentanoic acid + L-Glutamate (R02199, EC 2.6.1.42). Catalysed by branched-chain amino acid aminotransferase: Glov_2638.

## Reaction sequence 4
1) alpha-D-Glucose <=> alpha-D-Glucose 6-phosphate. ATP + alpha-D-Glucose <=> ADP + alpha-D-Glucose 6-phosphate (R01786, EC 2.7.1.2). Catalysed by glucokinase: Glov_1263.
2) alpha-D-Glucose 6-phosphate <=> D-Fructose 6-phosphate (R13199, EC 5.3.1.9). Catalysed by glucose-6-phosphate isomerase: Glov_2020.
3) D-Fructose 6-phosphate <=> D-Fructose 1,6-bisphosphate. ATP + D-Fructose 6-phosphate <=> ADP + D-Fructose 1,6-bisphosphate (R00756, EC 2.7.1.11). Catalysed by 6-phosphofructokinase 1: Glov_2519; ATP-dependent phosphofructokinase / diphosphate-dependent phosphofructokinase: Glov_2511.
4) D-Fructose 1,6-bisphosphate <=> Glycerone phosphate + D-Glyceraldehyde 3-phosphate (R01068, EC 4.1.2.13). Catalysed by fructose-bisphosphate aldolase, class II: Glov_0949.
5) Glycerone phosphate <=> D-Glyceraldehyde 3-phosphate. D-Glyceraldehyde 3-phosphate <=> Glycerone phosphate (R01015, EC 5.3.1.1). Catalysed by triosephosphate isomerase (TIM): Glov_1618.
6) D-Glyceraldehyde 3-phosphate <=> 3-Phospho-D-glyceroyl phosphate. D-Glyceraldehyde 3-phosphate + Orthophosphate + NAD+ <=> 3-Phospho-D-glyceroyl phosphate + NADH + H+ (R01061, EC 1.2.1.12). Catalysed by glyceraldehyde 3-phosphate dehydrogenase (phosphorylating): Glov_1616, Glov_2562.
7) 3-Phospho-D-glyceroyl phosphate <=> 3-Phospho-D-glycerate. ATP + 3-Phospho-D-glycerate <=> ADP + 3-Phospho-D-glyceroyl phosphate (R01512, EC 2.7.2.3). Catalysed by phosphoglycerate kinase: Glov_1617.
8) 3-Phospho-D-glycerate <=> 2-Phospho-D-glycerate. 2-Phospho-D-glycerate <=> 3-Phospho-D-glycerate (R01518, EC 5.4.2.12). Catalysed by 2,3-bisphosphoglycerate-independent phosphoglycerate mutase: Glov_3594; 2,3-bisphosphoglycerate-independent phosphoglycerate mutase: Glov_2464.
9) 2-Phospho-D-glycerate <=> Phosphoenolpyruvate. 2-Phospho-D-glycerate <=> Phosphoenolpyruvate + H2O (R00658, EC 4.2.1.11). Catalysed by enolase 1/2/3: Glov_2019.
10) Phosphoenolpyruvate <=> Pyruvate. ATP + Pyruvate <=> ADP + Phosphoenolpyruvate (R00200, EC 2.7.1.40). Catalysed by pyruvate kinase: Glov_1613.

## Reaction sequence 5
1) Cob(II)yrinate a,c diamide <=> Adenosyl cobyrinate a,c diamide. 2 ATP + 2 Cob(II)yrinate a,c diamide + [Reduced NADPH---hemoprotein reductase] <=> 2 Triphosphate + 2 Adenosyl cobyrinate a,c diamide + [Oxidized NADPH---hemoprotein reductase] (R12184, EC 2.5.1.17). Catalysed by cob(I)alamin adenosyltransferase: Glov_0692, Glov_3718.
2) Adenosyl cobyrinate a,c diamide <=> Adenosyl cobyrinate hexaamide. Adenosyl cobyrinate a,c diamide + 4 L-Glutamine + 4 ATP + 4 H2O <=> Adenosyl cobyrinate hexaamide + 4 L-Glutamate + 4 Orthophosphate + 4 ADP (R05225, EC 6.3.5.10). Catalysed by adenosylcobyric acid synthase: Glov_3554, Glov_3679.
3) Adenosyl cobyrinate hexaamide <=> Adenosyl cobinamide. ATP + Adenosyl cobyrinate hexaamide + (R)-1-Aminopropan-2-ol <=> ADP + Orthophosphate + Adenosyl cobinamide (R07302, EC 6.3.1.10). Catalysed by adenosylcobinamide-phosphate synthase: Glov_3553.
4) Adenosyl cobinamide <=> Adenosyl cobinamide phosphate. Adenosyl cobinamide + ATP <=> Adenosyl cobinamide phosphate + ADP (R05221, EC 2.7.1.156). Catalysed by adenosylcobinamide kinase / adenosylcobinamide-phosphate guanylyltransferase: Glov_3081. Alternatively: Adenosyl cobinamide + GTP <=> Adenosyl cobinamide phosphate + GDP (R06558, EC 2.7.1.156). Catalysed by adenosylcobinamide kinase / adenosylcobinamide-phosphate guanylyltransferase: Glov_3081.
* Alternative to steps 3-4: Adenosyl cobyrinate hexaamide <=> Adenosyl cobinamide phosphate. Adenosyl cobyrinate hexaamide + D-1-Aminopropan-2-ol O-phosphate + ATP <=> Adenosyl cobinamide phosphate + ADP + Orthophosphate (R06529, EC 6.3.1.10). Catalysed by adenosylcobinamide-phosphate synthase: Glov_3553.
5) Adenosyl cobinamide phosphate <=> Adenosine-GDP-cobinamide. Adenosyl cobinamide phosphate + GTP <=> Adenosine-GDP-cobinamide + Diphosphate (R05222, EC 2.7.7.62). Catalysed by adenosylcobinamide kinase / adenosylcobinamide-phosphate guanylyltransferase: Glov_3081.
6) New starting compound: Dimethylbenzimidazole <=> N1-(5-Phospho-alpha-D-ribosyl)-5,6-dimethylbenzimidazole. Nicotinate D-ribonucleotide + Dimethylbenzimidazole <=> Nicotinate + N1-(5-Phospho-alpha-D-ribosyl)-5,6-dimethylbenzimidazole + H+ (R04148, EC 2.4.2.21). Catalysed by nicotinate-nucleotide--dimethylbenzimidazole phosphoribosyltransferase: Glov_3082, Glov_3678.
7) N1-(5-Phospho-alpha-D-ribosyl)-5,6-dimethylbenzimidazole <=> alpha-Ribazole. N1-(5-Phospho-alpha-D-ribosyl)-5,6-dimethylbenzimidazole + H2O <=> alpha-Ribazole + Orthophosphate (R04594, EC 3.1.3.73). Catalysed by alpha-ribazole phosphatase: Glov_3084.
8) Adenosine-GDP-cobinamide + alpha-Ribazole <=> Cobamide coenzyme. Cobamide coenzyme + GMP <=> Adenosine-GDP-cobinamide + alpha-Ribazole (R05223, EC 2.7.8.26). Catalysed by adenosylcobinamide-GDP ribazoletransferase: Glov_3083.

## Reaction sequence 6
1) Oxaloacetate <=> Phosphoenolpyruvate. GTP + Oxaloacetate <=> GDP + Phosphoenolpyruvate + CO2 (R00431, EC 4.1.1.32). Catalysed by phosphoenolpyruvate carboxykinase (GTP): Glov_3462. Alternatively: ITP + Oxaloacetate <=> IDP + Phosphoenolpyruvate + CO2 (R00726, EC 4.1.1.32). Catalysed by phosphoenolpyruvate carboxykinase (GTP): Glov_3462.
2) Phosphoenolpyruvate <=> 2-Phospho-D-glycerate. Reaction R00658 (Glov_2019), as in step 9 of reaction sequence 4.
3) 2-Phospho-D-glycerate <=> 3-Phospho-D-glycerate. Reaction R01518 (Glov_3594, Glov_2464), as in step 8 of reaction sequence 4.
4) 3-Phospho-D-glycerate <=> 3-Phospho-D-glyceroyl phosphate. Reaction R01512 (Glov_1617), as in step 7 of reaction sequence 4.
5) 3-Phospho-D-glyceroyl phosphate <=> D-Glyceraldehyde 3-phosphate. Reaction R01061 (Glov_1616, Glov_2562), as in step 6 of reaction sequence 4.
6) D-Glyceraldehyde 3-phosphate <=> Glycerone phosphate. Reaction R01015 (Glov_1618), as in step 5 of reaction sequence 4.
7) Glycerone phosphate + D-Glyceraldehyde 3-phosphate <=> D-Fructose 1,6-bisphosphate. Reaction R01068 (Glov_0949), as in step 4 of reaction sequence 4.
8) D-Fructose 1,6-bisphosphate <=> D-Fructose 6-phosphate. D-Fructose 1,6-bisphosphate + H2O <=> D-Fructose 6-phosphate + Orthophosphate (R00762, EC 3.1.3.11). Catalysed by fructose-1,6-bisphosphatase I: Glov_1964.

## Reaction sequence 7
1) L-Aspartate <=> 4-Phospho-L-aspartate. ATP + L-Aspartate <=> ADP + 4-Phospho-L-aspartate (R00480, EC 2.7.2.4). Catalysed by aspartate kinase: Glov_0574, Glov_2531.
2) 4-Phospho-L-aspartate <=> L-Aspartate 4-semialdehyde. L-Aspartate 4-semialdehyde + Orthophosphate + NADP+ <=> 4-Phospho-L-aspartate + NADPH + H+ (R02291, EC 1.2.1.11). Catalysed by aspartate-semialdehyde dehydrogenase: Glov_0347.
3) L-Aspartate 4-semialdehyde <=> (2S,4S)-4-Hydroxy-2,3,4,5-tetrahydrodipicolinate. L-Aspartate 4-semialdehyde + Pyruvate <=> (2S,4S)-4-Hydroxy-2,3,4,5-tetrahydrodipicolinate + H2O (R10147, EC 4.3.3.7). Catalysed by 4-hydroxy-tetrahydrodipicolinate synthase: Glov_3043.
4) (2S,4S)-4-Hydroxy-2,3,4,5-tetrahydrodipicolinate <=> 2,3,4,5-Tetrahydrodipicolinate. 2,3,4,5-Tetrahydrodipicolinate + NAD+ + H2O <=> (2S,4S)-4-Hydroxy-2,3,4,5-tetrahydrodipicolinate + NADH + H+ (R04198, EC 1.17.1.8). Catalysed by 4-hydroxy-tetrahydrodipicolinate reductase: Glov_3042. Alternatively: 2,3,4,5-Tetrahydrodipicolinate + NADP+ + H2O <=> (2S,4S)-4-Hydroxy-2,3,4,5-tetrahydrodipicolinate + NADPH + H+ (R04199, EC 1.17.1.8). Catalysed by 4-hydroxy-tetrahydrodipicolinate reductase: Glov_3042.
5) 2,3,4,5-Tetrahydrodipicolinate <=> LL-2,6-Diaminoheptanedioate. LL-2,6-Diaminoheptanedioate + 2-Oxoglutarate <=> 2,3,4,5-Tetrahydrodipicolinate + L-Glutamate + H2O (R07613, EC 2.6.1.83). Catalysed by LL-diaminopimelate aminotransferase: Glov_3040.
6) LL-2,6-Diaminoheptanedioate <=> meso-2,6-Diaminoheptanedioate (R02735, EC 5.1.1.7). Catalysed by diaminopimelate epimerase: Glov_3323.
7) meso-2,6-Diaminoheptanedioate <=> L-Lysine. meso-2,6-Diaminoheptanedioate <=> L-Lysine + CO2 (R00451, EC 4.1.1.20). Catalysed by diaminopimelate decarboxylase: Glov_3033.

## Reaction sequence 8 (genes listed for only part of it)
1) L-Aspartate <=> 4-Phospho-L-aspartate. Reaction R00480 (Glov_0574, Glov_2531), as in step 1 of reaction sequence 7.
2) 4-Phospho-L-aspartate <=> L-Aspartate 4-semialdehyde. Reaction R02291 (Glov_0347), as in step 2 of reaction sequence 7.
3) L-Aspartate 4-semialdehyde <=> L-Homoserine. L-Homoserine + NAD+ <=> L-Aspartate 4-semialdehyde + NADH + H+ (R01773, EC 1.1.1.3). Catalysed by homoserine dehydrogenase: Glov_1214. Alternatively: L-Homoserine + NADP+ <=> L-Aspartate 4-semialdehyde + NADPH + H+ (R01775, EC 1.1.1.3). Catalysed by homoserine dehydrogenase: Glov_1214.
4) L-Homoserine <=> O-Succinyl-L-homoserine. Succinyl-CoA + L-Homoserine <=> CoA + O-Succinyl-L-homoserine (R01777, EC 2.3.1.46). Catalysed by homoserine O-acetyltransferase/O-succinyltransferase: Glov_3478.
5) O-Succinyl-L-homoserine <=> L-Cystathionine. O-Succinyl-L-homoserine + L-Cysteine <=> L-Cystathionine + Succinate (R03260, EC 2.5.1.48). Catalysed by cystathionine gamma-synthase: Glov_3070.
6) From the product of step 3: L-Homoserine <=> O-Phospho-L-homoserine. Reaction R01771. No gene is listed for this step.
7) O-Phospho-L-homoserine <=> L-Cystathionine. Reaction R13363. No gene is listed for this step.
8) L-Cystathionine <=> L-Homocysteine. L-Cystathionine + H2O <=> L-Homocysteine + Ammonia + Pyruvate (R01286, EC 4.4.1.13). Catalysed by cysteine-S-conjugate beta-lyase: Glov_3071; cysteine-S-conjugate beta-lyase: Glov_2977.
9) L-Homocysteine <=> L-Methionine. 5-Methyltetrahydrofolate + L-Homocysteine <=> Tetrahydrofolate + L-Methionine (R00946, EC 2.1.1.13). Catalysed by 5-methyltetrahydrofolate--homocysteine methyltransferase: Glov_2133.

## Reaction sequence 9
1) L-Glutamyl-tRNA(Glu) <=> (S)-4-Amino-5-oxopentanoate. L-Glutamyl-tRNA(Glu) + NADPH + H+ <=> (S)-4-Amino-5-oxopentanoate + tRNA(Glu) + NADP+ (R04109, EC 1.2.1.70). Catalysed by glutamyl-tRNA reductase: Glov_0503.
2) (S)-4-Amino-5-oxopentanoate <=> 5-Aminolevulinate. 5-Aminolevulinate <=> (S)-4-Amino-5-oxopentanoate (R02272, EC 5.4.3.8). Catalysed by glutamate-1-semialdehyde 2,1-aminomutase: Glov_3139.
3) 5-Aminolevulinate <=> Porphobilinogen. 2 5-Aminolevulinate <=> Porphobilinogen + 2 H2O (R00036, EC 4.2.1.24). Catalysed by porphobilinogen synthase: Glov_0688.
4) Porphobilinogen <=> Hydroxymethylbilane. 4 Porphobilinogen + H2O <=> Hydroxymethylbilane + 4 Ammonia (R00084, EC 2.5.1.61). Catalysed by hydroxymethylbilane synthase: Glov_0502.
5) Hydroxymethylbilane <=> Uroporphyrinogen III. Hydroxymethylbilane <=> Uroporphyrinogen III + H2O (R03165, EC 4.2.1.75). Catalysed by uroporphyrinogen-III synthase: Glov_0501.
6) Uroporphyrinogen III <=> Precorrin 2. 2 S-Adenosyl-L-methionine + Uroporphyrinogen III <=> 2 S-Adenosyl-L-homocysteine + Precorrin 2 (R03194, EC 2.1.1.107). Catalysed by uroporphyrin-III C-methyltransferase / precorrin-2 dehydrogenase / sirohydrochlorin ferrochelatase: Glov_3656.
7) Precorrin 2 <=> Sirohydrochlorin. Precorrin 2 + NAD+ <=> Sirohydrochlorin + NADH + H+ (R03947, EC 1.3.1.76). Catalysed by uroporphyrin-III C-methyltransferase / precorrin-2 dehydrogenase / sirohydrochlorin ferrochelatase: Glov_3656.
8) Sirohydrochlorin <=> Siroheme. Siroheme + 2 H+ <=> Fe2+ + Sirohydrochlorin (R02864, EC 4.99.1.4). Catalysed by uroporphyrin-III C-methyltransferase / precorrin-2 dehydrogenase / sirohydrochlorin ferrochelatase: Glov_3656.

## Reaction sequence 10
1) GTP <=> Formamidopyrimidine nucleoside triphosphate. GTP + H2O <=> Formamidopyrimidine nucleoside triphosphate (R00428, EC 3.5.4.16). Catalysed by GTP cyclohydrolase IB: Glov_0457.
2) Formamidopyrimidine nucleoside triphosphate <=> 2,5-Diaminopyrimidine nucleoside triphosphate. Formamidopyrimidine nucleoside triphosphate + H2O <=> 2,5-Diaminopyrimidine nucleoside triphosphate + Formate (R05046, EC 3.5.4.16). Catalysed by GTP cyclohydrolase IB: Glov_0457.
3) 2,5-Diaminopyrimidine nucleoside triphosphate <=> 2,5-Diamino-6-(5'-triphosphoryl-3',4'-trihydroxy-2'-oxopentyl)-amino-4-oxopyrimidine (R05048, EC 3.5.4.16). Catalysed by GTP cyclohydrolase IB: Glov_0457.
4) 2,5-Diamino-6-(5'-triphosphoryl-3',4'-trihydroxy-2'-oxopentyl)-amino-4-oxopyrimidine <=> 7,8-Dihydroneopterin 3'-triphosphate. 7,8-Dihydroneopterin 3'-triphosphate + H2O <=> 2,5-Diamino-6-(5'-triphosphoryl-3',4'-trihydroxy-2'-oxopentyl)-amino-4-oxopyrimidine (R04639, EC 3.5.4.16). Catalysed by GTP cyclohydrolase IB: Glov_0457.
5) 7,8-Dihydroneopterin 3'-triphosphate <=> 6-Carboxy-5,6,7,8-tetrahydropterin. 7,8-Dihydroneopterin 3'-triphosphate + H2O <=> 6-Carboxy-5,6,7,8-tetrahydropterin + Acetaldehyde + Triphosphate (R09959, EC 4.1.2.50). Catalysed by 6-pyruvoyltetrahydropterin/6-carboxytetrahydropterin synthase: Glov_1845.
6) 6-Carboxy-5,6,7,8-tetrahydropterin <=> 7-Carboxy-7-carbaguanine. 6-Carboxy-5,6,7,8-tetrahydropterin <=> 7-Carboxy-7-carbaguanine + Ammonia (R10002, EC 4.3.99.3). Catalysed by 7-carboxy-7-deazaguanine synthase: Glov_1846.
7) 7-Carboxy-7-carbaguanine <=> 7-Cyano-7-carbaguanine. 2 ATP + Ammonia + 7-Carboxy-7-carbaguanine <=> 2 AMP + 2 Diphosphate + 7-Cyano-7-carbaguanine (R09978, EC 6.3.4.20). Catalysed by 7-cyano-7-deazaguanine synthase: Glov_1207.
8) 7-Cyano-7-carbaguanine <=> 7-Aminomethyl-7-carbaguanine. 7-Aminomethyl-7-carbaguanine + 2 NADP+ <=> 7-Cyano-7-carbaguanine + 2 NADPH + 2 H+ (R07605, EC 1.7.1.13). Catalysed by 7-cyano-7-deazaguanine reductase: Glov_0653.

## Reaction sequence 11
1) Phosphoenolpyruvate + D-Erythrose 4-phosphate <=> 2-Dehydro-3-deoxy-D-arabino-heptonate 7-phosphate. Phosphoenolpyruvate + D-Erythrose 4-phosphate + H2O <=> 2-Dehydro-3-deoxy-D-arabino-heptonate 7-phosphate + Orthophosphate (R01826, EC 2.5.1.54). Catalysed by 3-deoxy-7-phosphoheptulonate synthase: Glov_2496; 3-deoxy-7-phosphoheptulonate synthase: Glov_0911, Glov_2678, Glov_2802.
2) 2-Dehydro-3-deoxy-D-arabino-heptonate 7-phosphate <=> 3-Dehydroquinate. 2-Dehydro-3-deoxy-D-arabino-heptonate 7-phosphate <=> 3-Dehydroquinate + Orthophosphate (R03083, EC 4.2.3.4). Catalysed by 3-dehydroquinate synthase: Glov_0789, Glov_1592.
3) 3-Dehydroquinate <=> 3-Dehydroshikimate. 3-Dehydroquinate <=> 3-Dehydroshikimate + H2O (R03084, EC 4.2.1.10). Catalysed by 3-dehydroquinate dehydratase II: Glov_1595.
4) 3-Dehydroshikimate <=> Shikimate. Shikimate + NADP+ <=> 3-Dehydroshikimate + NADPH + H+ (R02413, EC 1.1.1.25). Catalysed by shikimate dehydrogenase: Glov_1652.
5) Shikimate <=> Shikimate 3-phosphate. ATP + Shikimate <=> ADP + Shikimate 3-phosphate (R02412, EC 2.7.1.71). Catalysed by shikimate kinase: Glov_1591, Glov_3097.
6) Shikimate 3-phosphate <=> 5-O-(1-Carboxyvinyl)-3-phosphoshikimate. Phosphoenolpyruvate + Shikimate 3-phosphate <=> Orthophosphate + 5-O-(1-Carboxyvinyl)-3-phosphoshikimate (R03460, EC 2.5.1.19). Catalysed by 3-phosphoshikimate 1-carboxyvinyltransferase: Glov_2148.
7) 5-O-(1-Carboxyvinyl)-3-phosphoshikimate <=> Chorismate. 5-O-(1-Carboxyvinyl)-3-phosphoshikimate <=> Chorismate + Orthophosphate (R01714, EC 4.2.3.5). Catalysed by chorismate synthase: Glov_1590.

This pathway is Metabolic pathways - Trichlorobacter lovleyi.
KEGG pathway glo01100
Class: Pathway map
